One subsystem of 867914.5 (emmamglass/PATHGENN), a genome-scale metabolic model of Staphylococcus aureus LAC: 7 reactions and 10 genes.
The model file names no subsystems; reactions are grouped by the subsystem or pathway that their identifiers have in BiGG, VMH, KEGG or MetaCyc, so a group may be only a fragment of its pathway.
The model names genes by KEGG entries, such as sac:SACOL0222. These are probably homologs, not this organism's own genes.

reaction | equation | compartment | EC | gene rule | PMID
2-Hydroxybutyrate:NAD+ oxidoreductase | 2-Hydroxybutyrate + NAD <=> NADH + H+ + 2-Oxobutyrate | cytosol | 1.1.1.27 | sac:SACOL0222 or sam:MW2521 | -
2-Oxobutanoate formate lyase | CoA + 2-Oxobutyrate <=> Formate + Propionyl-CoA | cytosol | 2.3.1.-, 2.3.1.54 | sau:SA0218 | -
PTAALT-RXN | Propionyl-CoA + Phosphate <=> Propionyl phosphate + CoA | cytosol | 2.3.1.-, 2.3.1.222, 2.3.1.8 | sau:SA0545 or orh:Ornrh_2294 | -
ATP:propanoate phosphotransferase | ATP + Propionate <=> ADP + Propionyl phosphate | cytosol | 2.7.2.1, 2.7.2.15 | sam:MW1654 | -
Propionyladenylate:Coa Propionyltransferase | CoA + Propionyladenylate <=> AMP + H+ + Propionyl-CoA | cytosol | 6.2.1.1, 6.2.1.17 | lok:Loa_02491 or sae:NWMN_2506 or sax:USA300HOU_1722 | -
Lactoyl-Coa:Propanoate Coa-Transferase | Lactoyl-CoA + Propionate <=> Propionyl-CoA + L-Lactate | cytosol | 2.8.3.-, 2.8.3.1 | suv:SAVC_00915 | -
ATP:propanoate adenyltransferase | Propionate + ATP => Propionyladenylate + PPi | cytosol | 6.2.1.1, 6.2.1.17 | lok:Loa_02491 or sae:NWMN_2506 or sax:USA300HOU_1722 | -

Subsystem: Propanoate metabolism